# Metabolic pathways - Salmonella enterica subsp. enterica serovar Tennessee (part 2 of 10)
KEGG pathway senc01100
Organism: Salmonella enterica subsp. enterica serovar Tennessee (Prokaryotes > Bacteria > Enterobacteria > Salmonella)
Genes are placed on KEGG's reference pathway by orthology. The organism may not use every step.

[Citrate cycle (TCA cycle, Krebs cycle) (module M00009, complete in this genome)]
(3) Isocitrate <=> 2-Oxoglutarate. Isocitrate + NADP+ <=> Oxalosuccinate + NADPH + H+ (R01899, EC 1.1.1.42). Catalysed by isocitrate dehydrogenase: SEET0819_12835. Then: Oxalosuccinate <=> 2-Oxoglutarate + CO2 (R00268, EC 1.1.1.42). Catalysed by isocitrate dehydrogenase: SEET0819_12835. Alternatively: Isocitrate + NADP+ <=> 2-Oxoglutarate + CO2 + NADPH + H+ (R00267, EC 1.1.1.42). Catalysed by isocitrate dehydrogenase: SEET0819_12835.
(4) 2-Oxoglutarate + Enzyme N6-(lipoyl)lysine => [Dihydrolipoyllysine-residue succinyltransferase] S-succinyldihydrolipoyllysine. 2-Oxoglutarate + Thiamin diphosphate <=> 3-Carboxy-1-hydroxypropyl-ThPP + CO2 (R00621, EC 1.2.4.2). Catalysed by 2-oxoglutarate dehydrogenase E1 component: SEET0819_10590. Then: 3-Carboxy-1-hydroxypropyl-ThPP + Enzyme N6-(lipoyl)lysine <=> [Dihydrolipoyllysine-residue succinyltransferase] S-succinyldihydrolipoyllysine + Thiamin diphosphate (R03316, EC 1.2.4.2). Catalysed by 2-oxoglutarate dehydrogenase E1 component: SEET0819_10590. Alternatively: 2-Oxoglutarate + Enzyme N6-(lipoyl)lysine <=> [Dihydrolipoyllysine-residue succinyltransferase] S-succinyldihydrolipoyllysine + CO2 (R01700, EC 1.2.4.2). Catalysed by 2-oxoglutarate dehydrogenase E1 component: SEET0819_10590.
(5) [Dihydrolipoyllysine-residue succinyltransferase] S-succinyldihydrolipoyllysine => Succinyl-CoA + Enzyme N6-(dihydrolipoyl)lysine. Succinyl-CoA + Enzyme N6-(dihydrolipoyl)lysine <=> CoA + [Dihydrolipoyllysine-residue succinyltransferase] S-succinyldihydrolipoyllysine (R02570, EC 2.3.1.61). Catalysed by 2-oxoglutarate dehydrogenase E2 component (dihydrolipoamide succinyltransferase): SEET0819_10595.
(6) Enzyme N6-(dihydrolipoyl)lysine <=> Enzyme N6-(lipoyl)lysine. Enzyme N6-(dihydrolipoyl)lysine + NAD+ <=> Enzyme N6-(lipoyl)lysine + NADH + H+ (R07618, EC 1.8.1.4). Catalysed by dihydrolipoyl dehydrogenase: SEET0819_07655.
(7) Succinyl-CoA <=> Succinate. ATP + Succinate + CoA <=> ADP + Orthophosphate + Succinyl-CoA (R00405, EC 6.2.1.5). Catalysed by succinyl-CoA synthetase alpha subunit: SEET0819_10605; succinyl-CoA synthetase beta subunit: sucC (SEET0819_10600).
(8) Succinate <=> Fumarate. Quinone + Succinate <=> Hydroquinone + Fumarate (R02164, EC 1.3.5.1). Catalysed by succinate dehydrogenase flavoprotein subunit: sdhA (SEET0819_10580); succinate dehydrogenase iron-sulfur subunit: sdhB (SEET0819_10585); succinate dehydrogenase cytochrome b subunit: sdhC (SEET0819_10570); succinate dehydrogenase membrane anchor subunit: sdhD (SEET0819_10575); succinate dehydrogenase flavoprotein subunit: SEET0819_05590; succinate dehydrogenase iron-sulfur subunit: SEET0819_05585; succinate dehydrogenase subunit C: SEET0819_05580; succinate dehydrogenase subunit D: SEET0819_05575.
(9) Fumarate <=> (S)-Malate. (S)-Malate <=> Fumarate + H2O (R01082, EC 4.2.1.2). Catalysed by fumarate hydratase D: SEET0819_13590; fumarate hydratase, class I: SEET0819_05325, SEET0819_14000; fumarate hydratase subunit alpha: SEET0819_10750; fumarate hydratase subunit beta: SEET0819_10745; fumarate hydratase, class II: fumC (SEET0819_14005).
(10) (S)-Malate <=> Oxaloacetate. (S)-Malate + NAD+ <=> Oxaloacetate + NADH + H+ (R00342, EC 1.1.1.37). Catalysed by malate dehydrogenase: SEET0819_00400.

[Valine/isoleucine biosynthesis, pyruvate => valine / 2-oxobutanoate => isoleucine (module M00019, complete in this genome)]
(1) Pyruvate <=> (S)-2-Acetolactate. (S)-2-Acetolactate + CO2 <=> 2 Pyruvate (R00226, EC 2.2.1.6). Catalysed by acetolactate synthase I/II/III large subunit: SEET0819_02805, SEET0819_03350, SEET0819_07460; acetolactate synthase I/III small subunit: SEET0819_02800, ilvH (SEET0819_07465); acetolactate synthase II small subunit: ilvM (SEET0819_03355).
(2) (S)-2-Acetolactate <=> 3-Hydroxy-3-methyl-2-oxobutanoic acid (R05071, EC 1.1.1.86). Catalysed by ketol-acid reductoisomerase: SEET0819_03390.
(3) 3-Hydroxy-3-methyl-2-oxobutanoic acid => (R)-2,3-Dihydroxy-3-methylbutanoate. (R)-2,3-Dihydroxy-3-methylbutanoate + NADP+ <=> 3-Hydroxy-3-methyl-2-oxobutanoic acid + NADPH + H+ (R04440, EC 1.1.1.86). Catalysed by ketol-acid reductoisomerase: SEET0819_03390.
Alternative to steps 2-3: (S)-2-Acetolactate => (R)-2,3-Dihydroxy-3-methylbutanoate. (R)-2,3-Dihydroxy-3-methylbutanoate + NADP+ <=> (S)-2-Acetolactate + NADPH + H+ (R04439, EC 1.1.1.86). Catalysed by ketol-acid reductoisomerase: SEET0819_03390.
(4) (R)-2,3-Dihydroxy-3-methylbutanoate <=> 3-Methyl-2-oxobutanoic acid. (R)-2,3-Dihydroxy-3-methylbutanoate <=> 3-Methyl-2-oxobutanoic acid + H2O (R04441, EC 4.2.1.9). Catalysed by dihydroxy-acid dehydratase: SEET0819_01245, SEET0819_03365.
(5) 3-Methyl-2-oxobutanoic acid <=> L-Valine. L-Valine + 2-Oxoglutarate <=> 3-Methyl-2-oxobutanoic acid + L-Glutamate (R01214, EC 2.6.1.42). Catalysed by branched-chain amino acid aminotransferase: SEET0819_03360.
(6) New starting compound: 2-Oxobutanoate <=> (S)-2-Aceto-2-hydroxybutanoate. Pyruvate + 2-Oxobutanoate <=> (S)-2-Aceto-2-hydroxybutanoate + CO2 (R08648, EC 2.2.1.6). Catalysed by acetolactate synthase I/II/III large subunit: SEET0819_02805, SEET0819_03350, SEET0819_07460; acetolactate synthase I/III small subunit: SEET0819_02800, ilvH; acetolactate synthase II small subunit: ilvM.
(7) (S)-2-Aceto-2-hydroxybutanoate <=> (R)-3-Hydroxy-3-methyl-2-oxopentanoate (R05069, EC 1.1.1.86). Catalysed by ketol-acid reductoisomerase: SEET0819_03390.
(8) (R)-3-Hydroxy-3-methyl-2-oxopentanoate => (R)-2,3-Dihydroxy-3-methylpentanoate. (R)-2,3-Dihydroxy-3-methylpentanoate + NADP+ <=> (R)-3-Hydroxy-3-methyl-2-oxopentanoate + NADPH + H+ (R05068, EC 1.1.1.86). Catalysed by ketol-acid reductoisomerase: SEET0819_03390.
(9) (R)-2,3-Dihydroxy-3-methylpentanoate <=> (S)-3-Methyl-2-oxopentanoic acid. (R)-2,3-Dihydroxy-3-methylpentanoate <=> (S)-3-Methyl-2-oxopentanoic acid + H2O (R05070, EC 4.2.1.9). Catalysed by dihydroxy-acid dehydratase: SEET0819_01245, SEET0819_03365.
(10) (S)-3-Methyl-2-oxopentanoic acid <=> L-Isoleucine. L-Isoleucine + 2-Oxoglutarate <=> (S)-3-Methyl-2-oxopentanoic acid + L-Glutamate (R02199, EC 2.6.1.42). Catalysed by branched-chain amino acid aminotransferase: SEET0819_03360.

[Heme biosynthesis, plants and bacteria, glutamate => heme (module M00121, complete in this genome)]
(1) L-Glutamate <=> L-Glutamyl-tRNA(Glu). tRNA(Glu) + L-Glutamate + ATP <=> L-Glutamyl-tRNA(Glu) + Diphosphate + AMP (R05578, EC 6.1.1.17). Catalysed by glutamyl-tRNA synthetase: gltX (SEET0819_19520).
(2) L-Glutamyl-tRNA(Glu) <=> (S)-4-Amino-5-oxopentanoate. L-Glutamyl-tRNA(Glu) + NADPH + H+ <=> (S)-4-Amino-5-oxopentanoate + tRNA(Glu) + NADP+ (R04109, EC 1.2.1.70). Catalysed by glutamyl-tRNA reductase: hemA (SEET0819_15630).
(3) (S)-4-Amino-5-oxopentanoate <=> 5-Aminolevulinate. 5-Aminolevulinate <=> (S)-4-Amino-5-oxopentanoate (R02272, EC 5.4.3.8). Catalysed by glutamate-1-semialdehyde 2,1-aminomutase: SEET0819_07940.
(4) 5-Aminolevulinate <=> Porphobilinogen. 2 5-Aminolevulinate <=> Porphobilinogen + 2 H2O (R00036, EC 4.2.1.24). Catalysed by porphobilinogen synthase: SEET0819_08815.
(5) Porphobilinogen <=> Hydroxymethylbilane. 4 Porphobilinogen + H2O <=> Hydroxymethylbilane + 4 Ammonia (R00084, EC 2.5.1.61). Catalysed by hydroxymethylbilane synthase: hemC (SEET0819_03545).
(6) Hydroxymethylbilane <=> Uroporphyrinogen III. Hydroxymethylbilane <=> Uroporphyrinogen III + H2O (R03165, EC 4.2.1.75). Catalysed by uroporphyrinogen-III synthase: hemD (SEET0819_03540).
(7) Uroporphyrinogen III <=> Coproporphyrinogen III. Uroporphyrinogen III <=> Coproporphyrinogen III + 4 CO2 (R03197, EC 4.1.1.37). Catalysed by uroporphyrinogen decarboxylase: hemE (SEET0819_04630).
(8) Coproporphyrinogen III <=> Protoporphyrinogen IX. Coproporphyrinogen III + Oxygen <=> Protoporphyrinogen IX + 2 CO2 + 2 H2O (R03220, EC 1.3.3.3). Catalysed by coproporphyrinogen III oxidase: SEET0819_19710. Alternatively: Coproporphyrinogen III + 2 S-Adenosyl-L-methionine <=> Protoporphyrinogen IX + 2 CO2 + 2 L-Methionine + 2 5'-Deoxyadenosine (R06895, EC 1.3.98.3). Catalysed by oxygen-independent coproporphyrinogen III oxidase: SEET0819_03850, SEET0819_03885.
(9) Protoporphyrinogen IX <=> Protoporphyrin. Protoporphyrinogen IX + 3 Quinone <=> Protoporphyrin + 3 Hydroquinone (R09489, EC 1.3.5.3). Catalysed by menaquinone-dependent protoporphyrinogen oxidase: hemG (SEET0819_03770).
(10) Protoporphyrin <=> Heme. Protoporphyrin + Fe2+ <=> Heme + 2 H+ (R00310, EC 4.98.1.1). Catalysed by protoporphyrin/coproporphyrin ferrochelatase: SEET0819_09400.

[Histidine biosynthesis, PRPP => histidine (module M00026, complete in this genome)]
(1) 5-Phospho-alpha-D-ribose 1-diphosphate <=> 1-(5-Phospho-D-ribosyl)-ATP. 1-(5-Phospho-D-ribosyl)-ATP + Diphosphate <=> ATP + 5-Phospho-alpha-D-ribose 1-diphosphate (R01071, EC 2.4.2.17). Catalysed by ATP phosphoribosyltransferase: hisG (SEET0819_17500).
(2) 1-(5-Phospho-D-ribosyl)-ATP <=> Phosphoribosyl-AMP. 1-(5-Phospho-D-ribosyl)-ATP + H2O <=> Phosphoribosyl-AMP + Diphosphate (R04035, EC 3.6.1.31). Catalysed by phosphoribosyl-AMP cyclohydrolase / phosphoribosyl-ATP pyrophosphohydrolase: SEET0819_17535.
(3) Phosphoribosyl-AMP <=> 5-(5-Phospho-D-ribosylaminoformimino)-1-(5-phosphoribosyl)-imidazole-4-carboxamide. Phosphoribosyl-AMP + H2O <=> 5-(5-Phospho-D-ribosylaminoformimino)-1-(5-phosphoribosyl)-imidazole-4-carboxamide (R04037, EC 3.5.4.19). Catalysed by phosphoribosyl-AMP cyclohydrolase / phosphoribosyl-ATP pyrophosphohydrolase: SEET0819_17535.
(4) 5-(5-Phospho-D-ribosylaminoformimino)-1-(5-phosphoribosyl)-imidazole-4-carboxamide <=> N-(5'-Phospho-D-1'-ribulosylformimino)-5-amino-1-(5''-phospho-D-ribosyl)-4-imidazolecarboxamide (R04640, EC 5.3.1.16). Catalysed by phosphoribosylformimino-5-aminoimidazole carboxamide ribotide isomerase: SEET0819_17525.
(5) N-(5'-Phospho-D-1'-ribulosylformimino)-5-amino-1-(5''-phospho-D-ribosyl)-4-imidazolecarboxamide <=> D-erythro-1-(Imidazol-4-yl)glycerol 3-phosphate. N-(5'-Phospho-D-1'-ribulosylformimino)-5-amino-1-(5''-phospho-D-ribosyl)-4-imidazolecarboxamide + L-Glutamine <=> D-erythro-1-(Imidazol-4-yl)glycerol 3-phosphate + 1-(5'-Phosphoribosyl)-5-amino-4-imidazolecarboxamide + L-Glutamate (R04558, EC 4.3.2.10). Catalysed by imidazole glycerol-phosphate synthase subunit HisF: SEET0819_17530; imidazole glycerol-phosphate synthase subunit HisH: hisH (SEET0819_17520).
(6) D-erythro-1-(Imidazol-4-yl)glycerol 3-phosphate <=> 3-(Imidazol-4-yl)-2-oxopropyl phosphate. D-erythro-1-(Imidazol-4-yl)glycerol 3-phosphate <=> 3-(Imidazol-4-yl)-2-oxopropyl phosphate + H2O (R03457, EC 4.2.1.19). Catalysed by imidazoleglycerol-phosphate dehydratase / histidinol-phosphatase: SEET0819_17515.
(7) 3-(Imidazol-4-yl)-2-oxopropyl phosphate <=> L-Histidinol phosphate. L-Histidinol phosphate + 2-Oxoglutarate <=> 3-(Imidazol-4-yl)-2-oxopropyl phosphate + L-Glutamate (R03243, EC 2.6.1.9). Catalysed by histidinol-phosphate aminotransferase: SEET0819_17510.
(8) L-Histidinol phosphate <=> L-Histidinol. L-Histidinol phosphate + H2O <=> L-Histidinol + Orthophosphate (R03013, EC 3.1.3.15). Catalysed by imidazoleglycerol-phosphate dehydratase / histidinol-phosphatase: SEET0819_17515.
(9) L-Histidinol <=> L-Histidinal. L-Histidinol + NAD+ <=> L-Histidinal + NADH + H+ (R03012, EC 1.1.1.23). Catalysed by histidinol dehydrogenase: hisD (SEET0819_17505).
(10) L-Histidinal <=> L-Histidine. L-Histidinal + H2O + NAD+ <=> L-Histidine + NADH + H+ (R01163, EC 1.1.1.23). Catalysed by histidinol dehydrogenase: hisD.

[KDO2-lipid A biosynthesis, Raetz pathway, LpxL-LpxM type (module M00060, complete in this genome)]
(1) UDP-N-acetyl-alpha-D-glucosamine <=> UDP-3-O-(3-hydroxytetradecanoyl)-N-acetylglucosamine. (3R)-3-Hydroxytetradecanoyl-[acyl-carrier protein] + UDP-N-acetyl-alpha-D-glucosamine <=> Acyl-carrier protein + UDP-3-O-(3-hydroxytetradecanoyl)-N-acetylglucosamine (R04567, EC 2.3.1.129). Catalysed by UDP-N-acetylglucosamine acyltransferase: SEET0819_08070.
(2) UDP-3-O-(3-hydroxytetradecanoyl)-N-acetylglucosamine <=> UDP-3-O-(3-hydroxytetradecanoyl)-D-glucosamine. UDP-3-O-(3-hydroxytetradecanoyl)-N-acetylglucosamine + H2O <=> UDP-3-O-(3-hydroxytetradecanoyl)-D-glucosamine + Acetate (R04587, EC 3.5.1.108). Catalysed by UDP-3-O-[3-hydroxymyristoyl] N-acetylglucosamine deacetylase: lpxC (SEET0819_07550).
(3) UDP-3-O-(3-hydroxytetradecanoyl)-D-glucosamine <=> UDP-2,3-bis(3-hydroxytetradecanoyl)glucosamine. UDP-3-O-(3-hydroxytetradecanoyl)-D-glucosamine + (3R)-3-Hydroxytetradecanoyl-[acyl-carrier protein] <=> UDP-2,3-bis(3-hydroxytetradecanoyl)glucosamine + Acyl-carrier protein (R04550, EC 2.3.1.191). Catalysed by UDP-3-O-[3-hydroxymyristoyl] glucosamine N-acyltransferase: lpxD (SEET0819_08060).
(4) UDP-2,3-bis(3-hydroxytetradecanoyl)glucosamine <=> Lipid X. UDP-2,3-bis(3-hydroxytetradecanoyl)glucosamine + H2O <=> UMP + Lipid X (R04549, EC 3.6.1.54). Catalysed by UDP-2,3-diacylglucosamine hydrolase: SEET0819_09630.
(5) UDP-2,3-bis(3-hydroxytetradecanoyl)glucosamine + Lipid X <=> Lipid A disaccharide. UDP-2,3-bis(3-hydroxytetradecanoyl)glucosamine + Lipid X <=> UDP + Lipid A disaccharide (R04606, EC 2.4.1.182). Catalysed by lipid-A-disaccharide synthase: lpxB (SEET0819_08075).
(6) Lipid A disaccharide <=> 2,3,2'3'-Tetrakis(3-hydroxytetradecanoyl)-D-glucosaminyl-1,6-beta-D-glucosamine 1,4'-bisphosphate. ATP + Lipid A disaccharide <=> ADP + 2,3,2'3'-Tetrakis(3-hydroxytetradecanoyl)-D-glucosaminyl-1,6-beta-D-glucosamine 1,4'-bisphosphate (R04657, EC 2.7.1.130). Catalysed by tetraacyldisaccharide 4'-kinase: lpxK (SEET0819_11840).
(7) 2,3,2'3'-Tetrakis(3-hydroxytetradecanoyl)-D-glucosaminyl-1,6-beta-D-glucosamine 1,4'-bisphosphate <=> 3-Deoxy-D-manno-octulosonyl-lipid IV(A). 2,3,2'3'-Tetrakis(3-hydroxytetradecanoyl)-D-glucosaminyl-1,6-beta-D-glucosamine 1,4'-bisphosphate + CMP-3-deoxy-D-manno-octulosonate <=> 3-Deoxy-D-manno-octulosonyl-lipid IV(A) + CMP (R04658, EC 2.4.99.12). Catalysed by 3-deoxy-D-manno-octulosonic-acid transferase: SEET0819_02380.
(8) 3-Deoxy-D-manno-octulosonyl-lipid IV(A) <=> KDO2-lipid IVA. 3-Deoxy-D-manno-octulosonyl-lipid IV(A) + CMP-3-deoxy-D-manno-octulosonate <=> KDO2-lipid IVA + CMP (R05074, EC 2.4.99.13). Catalysed by 3-deoxy-D-manno-octulosonic-acid transferase: SEET0819_02380.
(9) KDO2-lipid IVA <=> Lauroyl-KDO2-lipid IV(A). Dodecanoyl-[acyl-carrier protein] + KDO2-lipid IVA <=> Lauroyl-KDO2-lipid IV(A) + Acyl-carrier protein (R05146, EC 2.3.1.241). Catalysed by Kdo2-lipid IVA lauroyltransferase/acyltransferase: SEET0819_12420.
(10) Lauroyl-KDO2-lipid IV(A) <=> KDO2-lipid A. Tetradecanoyl-[acp] + Lauroyl-KDO2-lipid IV(A) <=> KDO2-lipid A + Acyl-carrier protein (R05075, EC 2.3.1.243). Catalysed by lauroyl-Kdo2-lipid IVA myristoyltransferase: SEET0819_16155.

[Glycolysis (Embden-Meyerhof pathway), glucose => pyruvate (module M00001, complete in this genome)]
(1) alpha-D-Glucose <=> alpha-D-Glucose 6-phosphate. ATP + alpha-D-Glucose <=> ADP + alpha-D-Glucose 6-phosphate (R01786, EC 2.7.1.2). Catalysed by glucokinase: glk (SEET0819_19460).
(2) alpha-D-Glucose 6-phosphate <=> D-Fructose 6-phosphate. Reaction R13199 (pgi), as in step 9 of module M00004.
(3) D-Fructose 6-phosphate <=> D-Fructose 1,6-bisphosphate. ATP + D-Fructose 6-phosphate <=> ADP + D-Fructose 1,6-bisphosphate (R00756, EC 2.7.1.11). Catalysed by 6-phosphofructokinase 1: SEET0819_04155; 6-phosphofructokinase 2: SEET0819_13280.
(4) D-Fructose 1,6-bisphosphate <=> Glycerone phosphate + D-Glyceraldehyde 3-phosphate (R01068, EC 4.1.2.13). Catalysed by fructose-bisphosphate aldolase, class II: SEET0819_22320; fructose-bisphosphate aldolase, class I: SEET0819_17875.
(5) Glycerone phosphate <=> D-Glyceraldehyde 3-phosphate. D-Glyceraldehyde 3-phosphate <=> Glycerone phosphate (R01015, EC 5.3.1.1). Catalysed by triosephosphate isomerase (TIM): SEET0819_04250.
(6) D-Glyceraldehyde 3-phosphate <=> 3-Phospho-D-glyceroyl phosphate. D-Glyceraldehyde 3-phosphate + Orthophosphate + NAD+ <=> 3-Phospho-D-glyceroyl phosphate + NADH + H+ (R01061, EC 1.2.1.12). Catalysed by glyceraldehyde 3-phosphate dehydrogenase (phosphorylating): SEET0819_13100, SEET0819_17195.
(7) 3-Phospho-D-glyceroyl phosphate <=> 3-Phospho-D-glycerate. ATP + 3-Phospho-D-glycerate <=> ADP + 3-Phospho-D-glyceroyl phosphate (R01512, EC 2.7.2.3). Catalysed by phosphoglycerate kinase: SEET0819_22325.
(8) 3-Phospho-D-glycerate <=> 2-Phospho-D-glycerate. 2-Phospho-D-glycerate <=> 3-Phospho-D-glycerate (R01518, EC 5.4.2.11, 5.4.2.12). Catalysed by 2,3-bisphosphoglycerate-dependent phosphoglycerate mutase: gpmA (SEET0819_10800); 2,3-bisphosphoglycerate-independent phosphoglycerate mutase: SEET0819_02280; 2,3-bisphosphoglycerate-dependent phosphoglycerate mutase: SEET0819_06835.
(9) 2-Phospho-D-glycerate <=> Phosphoenolpyruvate. 2-Phospho-D-glycerate <=> Phosphoenolpyruvate + H2O (R00658, EC 4.2.1.11). Catalysed by enolase 1/2/3: eno (SEET0819_01995), eno (SEET0819_21595).
(10) Phosphoenolpyruvate <=> Pyruvate. ATP + Pyruvate <=> ADP + Phosphoenolpyruvate (R00200, EC 2.7.1.40). Catalysed by pyruvate kinase: SEET0819_02020, SEET0819_13540, SEET0819_16150.

[Lysine biosynthesis, succinyl-DAP pathway, aspartate => lysine (module M00016, complete in this genome)]
(1) L-Aspartate <=> 4-Phospho-L-aspartate. ATP + L-Aspartate <=> ADP + 4-Phospho-L-aspartate (R00480, EC 2.7.2.4). Catalysed by aspartate kinase: SEET0819_04915; bifunctional aspartokinase / homoserine dehydrogenase 1: thrA (SEET0819_06910); bifunctional aspartokinase / homoserine dehydrogenase 2: metL (SEET0819_04350).
(2) 4-Phospho-L-aspartate <=> L-Aspartate 4-semialdehyde. L-Aspartate 4-semialdehyde + Orthophosphate + NADP+ <=> 4-Phospho-L-aspartate + NADPH + H+ (R02291, EC 1.2.1.11). Catalysed by aspartate-semialdehyde dehydrogenase: SEET0819_01285.
(3) L-Aspartate 4-semialdehyde <=> (2S,4S)-4-Hydroxy-2,3,4,5-tetrahydrodipicolinate. L-Aspartate 4-semialdehyde + Pyruvate <=> (2S,4S)-4-Hydroxy-2,3,4,5-tetrahydrodipicolinate + H2O (R10147, EC 4.3.3.7). Catalysed by 4-hydroxy-tetrahydrodipicolinate synthase: SEET0819_19895.
(4) (2S,4S)-4-Hydroxy-2,3,4,5-tetrahydrodipicolinate <=> 2,3,4,5-Tetrahydrodipicolinate. 2,3,4,5-Tetrahydrodipicolinate + NAD+ + H2O <=> (2S,4S)-4-Hydroxy-2,3,4,5-tetrahydrodipicolinate + NADH + H+ (R04198, EC 1.17.1.8). Catalysed by 4-hydroxy-tetrahydrodipicolinate reductase: SEET0819_07215. Alternatively: 2,3,4,5-Tetrahydrodipicolinate + NADP+ + H2O <=> (2S,4S)-4-Hydroxy-2,3,4,5-tetrahydrodipicolinate + NADPH + H+ (R04199, EC 1.17.1.8). Catalysed by 4-hydroxy-tetrahydrodipicolinate reductase: SEET0819_07215.
(5) 2,3,4,5-Tetrahydrodipicolinate <=> N-Succinyl-2-L-amino-6-oxoheptanedioate. Succinyl-CoA + 2,3,4,5-Tetrahydrodipicolinate + H2O <=> CoA + N-Succinyl-2-L-amino-6-oxoheptanedioate (R04365, EC 2.3.1.117). Catalysed by 2,3,4,5-tetrahydropyridine-2,6-dicarboxylate N-succinyltransferase: dapD (SEET0819_07995).
(6) N-Succinyl-2-L-amino-6-oxoheptanedioate <=> N-Succinyl-LL-2,6-diaminoheptanedioate. N-Succinyl-LL-2,6-diaminoheptanedioate + 2-Oxoglutarate <=> N-Succinyl-2-L-amino-6-oxoheptanedioate + L-Glutamate (R04475, EC 2.6.1.17). Catalysed by acetylornithine/N-succinyldiaminopimelate aminotransferase: argD (SEET0819_00940).
(7) N-Succinyl-LL-2,6-diaminoheptanedioate <=> LL-2,6-Diaminoheptanedioate. N-Succinyl-LL-2,6-diaminoheptanedioate + H2O <=> Succinate + LL-2,6-Diaminoheptanedioate (R02734, EC 3.5.1.18). Catalysed by succinyl-diaminopimelate desuccinylase: SEET0819_19865.
(8) LL-2,6-Diaminoheptanedioate <=> meso-2,6-Diaminoheptanedioate (R02735, EC 5.1.1.7). Catalysed by diaminopimelate epimerase: dapF (SEET0819_03575).
(9) meso-2,6-Diaminoheptanedioate <=> L-Lysine. meso-2,6-Diaminoheptanedioate <=> L-Lysine + CO2 (R00451, EC 4.1.1.20). Catalysed by diaminopimelate decarboxylase: SEET0819_21935.

[Methionine biosynthesis, aspartate => homoserine => methionine (module M00017, complete in this genome)]
(1) L-Aspartate <=> 4-Phospho-L-aspartate. Reaction R00480 (SEET0819_04915, thrA, metL), as in step 1 of module M00016.
(2) 4-Phospho-L-aspartate <=> L-Aspartate 4-semialdehyde. Reaction R02291 (SEET0819_01285), as in step 2 of module M00016.
(3) L-Aspartate 4-semialdehyde <=> L-Homoserine. L-Homoserine + NAD+ <=> L-Aspartate 4-semialdehyde + NADH + H+ (R01773, EC 1.1.1.3). Catalysed by bifunctional aspartokinase / homoserine dehydrogenase 1: thrA; bifunctional aspartokinase / homoserine dehydrogenase 2: metL. Alternatively: L-Homoserine + NADP+ <=> L-Aspartate 4-semialdehyde + NADPH + H+ (R01775, EC 1.1.1.3). Catalysed by bifunctional aspartokinase / homoserine dehydrogenase 1: thrA; bifunctional aspartokinase / homoserine dehydrogenase 2: metL.
(4) L-Homoserine <=> O-Succinyl-L-homoserine. Succinyl-CoA + L-Homoserine <=> CoA + O-Succinyl-L-homoserine (R01777, EC 2.3.1.46). Catalysed by homoserine O-succinyltransferase/O-acetyltransferase: SEET0819_04705.
(5) O-Succinyl-L-homoserine <=> L-Cystathionine. O-Succinyl-L-homoserine + L-Cysteine <=> L-Cystathionine + Succinate (R03260, EC 2.5.1.48). Catalysed by cystathionine gamma-synthase: SEET0819_04345.
(6) From the product of step 3: L-Homoserine <=> O-Phospho-L-homoserine. ATP + L-Homoserine <=> ADP + O-Phospho-L-homoserine (R01771, EC 2.7.1.39). Catalysed by homoserine kinase: SEET0819_06915.
(7) O-Phospho-L-homoserine <=> L-Cystathionine. Reaction R13363. No gene is listed for this step.
(8) L-Cystathionine <=> L-Homocysteine. L-Cystathionine + H2O <=> L-Homocysteine + Ammonia + Pyruvate (R01286, EC 4.4.1.13). Catalysed by cysteine-S-conjugate beta-lyase: SEET0819_15095, SEET0819_22810; cysteine-S-conjugate beta-lyase: SEET0819_14475.
(9) L-Homocysteine <=> L-Methionine. 5-Methyltetrahydrofolate + L-Homocysteine <=> Tetrahydrofolate + L-Methionine (R00946, EC 2.1.1.13). Catalysed by 5-methyltetrahydrofolate--homocysteine methyltransferase: metH (SEET0819_04740). Alternatively: 5-Methyltetrahydropteroyltri-L-glutamate + L-Homocysteine <=> Tetrahydropteroyltri-L-glutamate + L-Methionine (R04405, EC 2.1.1.14). Catalysed by 5-methyltetrahydropteroyltriglutamate--homocysteine methyltransferase: SEET0819_03660.

[Cobalamin biosynthesis, cobyrinate a,c-diamide => cobalamin (module M00122, complete in this genome)]
(1) Cob(II)yrinate a,c diamide <=> Adenosyl cobyrinate a,c diamide. 2 ATP + 2 Cob(II)yrinate a,c diamide + [Reduced NADPH---hemoprotein reductase] <=> 2 Triphosphate + 2 Adenosyl cobyrinate a,c diamide + [Oxidized NADPH---hemoprotein reductase] (R12184, EC 2.5.1.17). Catalysed by cob(I)alamin adenosyltransferase: SEET0819_15335.
(2) Adenosyl cobyrinate a,c diamide <=> Adenosyl cobyrinate hexaamide. Adenosyl cobyrinate a,c diamide + 4 L-Glutamine + 4 ATP + 4 H2O <=> Adenosyl cobyrinate hexaamide + 4 L-Glutamate + 4 Orthophosphate + 4 ADP (R05225, EC 6.3.5.10). Catalysed by adenosylcobyric acid synthase: SEET0819_17240.
(3) Adenosyl cobyrinate hexaamide <=> Adenosyl cobinamide. ATP + Adenosyl cobyrinate hexaamide + (R)-1-Aminopropan-2-ol <=> ADP + Orthophosphate + Adenosyl cobinamide (R07302, EC 6.3.1.10). Catalysed by adenosylcobinamide-phosphate synthase: SEET0819_17315.
(4) Adenosyl cobinamide <=> Adenosyl cobinamide phosphate. Adenosyl cobinamide + ATP <=> Adenosyl cobinamide phosphate + ADP (R05221, EC 2.7.1.156). Catalysed by adenosylcobinamide kinase / adenosylcobinamide-phosphate guanylyltransferase: cobU (SEET0819_17235). Alternatively: Adenosyl cobinamide + GTP <=> Adenosyl cobinamide phosphate + GDP (R06558, EC 2.7.1.156). Catalysed by adenosylcobinamide kinase / adenosylcobinamide-phosphate guanylyltransferase: cobU.
Alternative to steps 3-4: Adenosyl cobyrinate hexaamide <=> Adenosyl cobinamide phosphate. Adenosyl cobyrinate hexaamide + D-1-Aminopropan-2-ol O-phosphate + ATP <=> Adenosyl cobinamide phosphate + ADP + Orthophosphate (R06529, EC 6.3.1.10). Catalysed by adenosylcobinamide-phosphate synthase: SEET0819_17315.
(5) Adenosyl cobinamide phosphate <=> Adenosine-GDP-cobinamide. Adenosyl cobinamide phosphate + GTP <=> Adenosine-GDP-cobinamide + Diphosphate (R05222, EC 2.7.7.62). Catalysed by adenosylcobinamide kinase / adenosylcobinamide-phosphate guanylyltransferase: cobU.
(6) New starting compound: Dimethylbenzimidazole <=> N1-(5-Phospho-alpha-D-ribosyl)-5,6-dimethylbenzimidazole. Nicotinate D-ribonucleotide + Dimethylbenzimidazole <=> Nicotinate + N1-(5-Phospho-alpha-D-ribosyl)-5,6-dimethylbenzimidazole + H+ (R04148, EC 2.4.2.21). Catalysed by nicotinate-nucleotide--dimethylbenzimidazole phosphoribosyltransferase: cobT (SEET0819_17225).
(7) N1-(5-Phospho-alpha-D-ribosyl)-5,6-dimethylbenzimidazole <=> alpha-Ribazole. N1-(5-Phospho-alpha-D-ribosyl)-5,6-dimethylbenzimidazole + H2O <=> alpha-Ribazole + Orthophosphate (R04594, EC 3.1.3.73). Catalysed by alpha-ribazole phosphatase: SEET0819_10185.
(8) Adenosine-GDP-cobinamide + alpha-Ribazole <=> Cobamide coenzyme. Cobamide coenzyme + GMP <=> Adenosine-GDP-cobinamide + alpha-Ribazole (R05223, EC 2.7.8.26). Catalysed by adenosylcobinamide-GDP ribazoletransferase: cobS (SEET0819_17230).

[Pimeloyl-ACP biosynthesis, BioC-BioH pathway, malonyl-ACP => pimeloyl-ACP (module M00572, complete in this genome)]
(1) Malonyl-[acyl-carrier protein] <=> Malonyl-[acp] methyl ester. S-Adenosyl-L-methionine + Malonyl-[acyl-carrier protein] <=> S-Adenosyl-L-homocysteine + Malonyl-[acp] methyl ester (R09543, EC 2.1.1.197). Catalysed by malonyl-CoA O-methyltransferase: SEET0819_10920.
(2) Malonyl-[acp] methyl ester <=> 3-Ketoglutaryl-[acp] methyl ester. Malonyl-[acp] methyl ester + Malonyl-[acyl-carrier protein] <=> 3-Ketoglutaryl-[acp] methyl ester + CO2 + Acyl-carrier protein (R10115, EC 2.3.1.179, 2.3.1.41). Catalysed by 3-oxoacyl-[acyl-carrier-protein] synthase I: SEET0819_18990; 3-oxoacyl-[acyl-carrier-protein] synthase II: SEET0819_12630.
(3) 3-Ketoglutaryl-[acp] methyl ester <=> 3-Hydroxyglutaryl-[acp] methyl ester. 3-Ketoglutaryl-[acp] methyl ester + NADPH + H+ <=> 3-Hydroxyglutaryl-[acp] methyl ester + NADP+ (R10116, EC 1.1.1.100). Catalysed by 3-oxoacyl-[acyl-carrier protein] reductase: fabG.
(4) 3-Hydroxyglutaryl-[acp] methyl ester <=> Enoylglutaryl-[acp] methyl ester. 3-Hydroxyglutaryl-[acp] methyl ester <=> Enoylglutaryl-[acp] methyl ester + H2O (R10117, EC 4.2.1.59). Catalysed by 3-hydroxyacyl-[acyl-carrier-protein] dehydratase: SEET0819_08065.
(5) Enoylglutaryl-[acp] methyl ester <=> Glutaryl-[acp] methyl ester. Enoylglutaryl-[acp] methyl ester + NADPH + H+ <=> Glutaryl-[acp] methyl ester + NADP+ (R10118, EC 1.3.1.10). Catalysed by enoyl-[acyl-carrier protein] reductase I: SEET0819_15230.
(6) Glutaryl-[acp] methyl ester <=> 3-Ketopimeloyl-[acp] methyl ester. Glutaryl-[acp] methyl ester + Malonyl-[acyl-carrier protein] <=> 3-Ketopimeloyl-[acp] methyl ester + CO2 + Acyl-carrier protein (R10119, EC 2.3.1.179, 2.3.1.41). Catalysed by 3-oxoacyl-[acyl-carrier-protein] synthase I: SEET0819_18990; 3-oxoacyl-[acyl-carrier-protein] synthase II: SEET0819_12630.
(7) 3-Ketopimeloyl-[acp] methyl ester <=> 3-Hydroxypimeloyl-[acp] methyl ester. 3-Ketopimeloyl-[acp] methyl ester + NADPH + H+ <=> 3-Hydroxypimeloyl-[acp] methyl ester + NADP+ (R10120, EC 1.1.1.100). Catalysed by 3-oxoacyl-[acyl-carrier protein] reductase: fabG.
(8) 3-Hydroxypimeloyl-[acp] methyl ester <=> Enoylpimeloyl-[acp] methyl ester. 3-Hydroxypimeloyl-[acp] methyl ester <=> Enoylpimeloyl-[acp] methyl ester + H2O (R10121, EC 4.2.1.59). Catalysed by 3-hydroxyacyl-[acyl-carrier-protein] dehydratase: SEET0819_08065.
(9) Enoylpimeloyl-[acp] methyl ester <=> Pimeloyl-[acyl-carrier protein] methyl ester. Enoylpimeloyl-[acp] methyl ester + NADPH + H+ <=> Pimeloyl-[acyl-carrier protein] methyl ester + NADP+ (R10122, EC 1.3.1.10). Catalysed by enoyl-[acyl-carrier protein] reductase I: SEET0819_15230.
(10) Pimeloyl-[acyl-carrier protein] methyl ester <=> Pimeloyl-[acyl-carrier protein]. Pimeloyl-[acyl-carrier protein] methyl ester + H2O <=> Pimeloyl-[acyl-carrier protein] + Methanol (R09725, EC 3.1.1.85). Catalysed by pimeloyl-[acyl-carrier protein] methyl ester esterase: SEET0819_01140.

[Riboflavin biosynthesis, plants and bacteria, GTP => riboflavin/FMN/FAD (module M00125, complete in this genome)]
(1) GTP <=> 2,5-Diamino-6-(5-phospho-D-ribosylamino)pyrimidin-4(3H)-one. GTP + 4 H2O <=> Formate + 2,5-Diamino-6-(5-phospho-D-ribosylamino)pyrimidin-4(3H)-one + 2 Orthophosphate (R00425, EC 3.5.4.25). Catalysed by GTP cyclohydrolase II: ribA (SEET0819_15290).
(2) 2,5-Diamino-6-(5-phospho-D-ribosylamino)pyrimidin-4(3H)-one <=> 5-Amino-6-(5'-phosphoribosylamino)uracil. 2,5-Diamino-6-(5-phospho-D-ribosylamino)pyrimidin-4(3H)-one + H2O <=> 5-Amino-6-(5'-phosphoribosylamino)uracil + Ammonia (R03459, EC 3.5.4.26). Catalysed by diaminohydroxyphosphoribosylaminopyrimidine deaminase / 5-amino-6-(5-phosphoribosylamino)uracil reductase: ribD (SEET0819_09035).
